Glutamate metabolism in an organism or community that the file does not name
Subsystem of SRR9275259.asm1 (Gibbons-Lab/2021_microbiome_course_data), a genome-scale metabolic model of an organism or community that the file does not name. It holds 7 reactions and 13 genes.
The model file names no subsystems; reactions are grouped by the subsystem or pathway that their identifiers have in BiGG, VMH, KEGG or MetaCyc, so a group may be only a fragment of its pathway.

1. UDP N acetylglucosamine diphosphorylase (UDPACGLP), EC 2.7.7.23
   N-Acetyl-D-glucosamine 1-phosphate + H+ + UTP ⇌ Diphosphate + UDP-N-acetyl-D-galactosamine  (cytosol)
   Genes: k141_1643_20

2. Glutamine synthetase (GLNS), EC 6.3.1.2
   ATP + L-Glutamate + Ammonium → ADP + L-Glutamine + H+ + Phosphate  (cytosol)
   Genes: k141_1464_147 or k141_1464_308

3. Glutaminase (GLUN), EC 1.4.1.13, 1.4.7.1, 3.5.1.2, 3.5.1.38, 4.3.3.6, 6.3.4.2, 6.3.5.2, 6.3.5.4, 6.3.5.5
   L-Glutamine + H2O → L-Glutamate + Ammonium  (cytosol)
   Genes: k141_1464_329 or k141_1464_388 or k141_860_16 or k141_97_42 or k141_97_43 or (k141_598_185 and k141_598_186)

4. Glutamate dehydrogenase  NAD (GLUDxi), EC 1.4.1.2, 1.4.1.3, 1.4.1.4
   L-Glutamate + H2O + NAD+ ⇌ 2-Oxoglutarate + H+ + NADH + Ammonium  (cytosol)
   Genes: k141_277_40

5. Glutamate dehydrogenase (NADP) (GLUDy), EC 1.4.1.13, 1.4.1.3, 1.4.1.4
   L-Glutamate + H2O + NADP+ ⇌ 2-Oxoglutarate + H+ + NADPH + Ammonium  (cytosol)
   Genes: k141_277_40 or (k141_860_16 and k141_860_17)

6. Glutamate synthase  NADH2 (GLUSx), EC 1.4.1.14
   2-Oxoglutarate + L-Glutamine + H+ + NADH → 2 L-Glutamate + NAD+  (cytosol)
   Genes: k141_860_16 or k141_860_17 or k141_860_19 or (k141_860_16 and k141_860_17)

7. Glutamate synthase (NADPH) (GLUSy), EC 1.4.1.13
   2-Oxoglutarate + L-Glutamine + H+ + NADPH → 2 L-Glutamate + NADP+  (cytosol)
   Genes: k141_860_16 or k141_860_17 or k141_860_19 or (k141_860_16 and k141_860_17)

Genes: k141_1464_147, k141_1464_308, k141_277_40, k141_860_16, k141_860_17, k141_1464_329, k141_1464_388, k141_97_42, k141_97_43, k141_598_185, k141_598_186, k141_860_19, k141_1643_20